One subsystem of Model Exported from COBRA Toolbox (emilpaulitz/PCM), a genome-scale metabolic model of an organism or community that the file does not name: 71 reactions and 12 genes.

reaction | equation | compartment | EC | gene rule | PMID
carotenoid beta-end group lyase (decyclizing) | Lycopene + 0.44695 prot_standard → gamma-carotene | chloroplast | 5.5.1.19 | - | -
carotenoid beta-end group lyase (decyclizing) | gamma-carotene + 0.44695 prot_standard → beta-Carotene | chloroplast | 5.5.1.19 | - | -
beta-carotene,reduced ferredoxin [iron-sulfur] cluster:oxygen 3-oxidoreductase | O2, oxygen + 2 H+, proton + 2 Reduced ferredoxin + beta-Carotene + 24.5069 prot_G01090 → H2O, water + 2 Oxidized ferredoxin + beta-Cryptoxanthin | chloroplast | 1.14.15.24 | ATIshikawa_4G33200 | -
(reversible) | 2 H2O, water + 2 delta-Carotene + 0.44695 prot_standard → O2, oxygen + 2 alpha-Zeacarotene | chloroplast | - | - | -
zeaxanthin,NADH:oxygen oxidoreductase | O2, oxygen + 2 H+, proton + 2 Reduced ferredoxin + Zeaxanthin + 1.8113 prot_G01232 → H2O, water + 2 Oxidized ferredoxin + Antheraxanthin | chloroplast | 1.14.15.21 | ATIshikawa_5G65480 | -
alpha-carotene,reduced ferredoxin [iron-sulfur] cluster:oxygen 3-oxidoreductase (reversible) | H2O, water + 2 Oxidized ferredoxin + Zeinoxanthin + 19.7299 prot_G01090 → O2, oxygen + 2 H+, proton + 2 Reduced ferredoxin + alpha-Carotene | chloroplast | 1.14.15.24 | ATIshikawa_4G33200 | -
zeaxanthin,NADH:oxygen oxidoreductase | O2, oxygen + 2 H+, proton + 2 Reduced ferredoxin + Antheraxanthin + 1.53414 prot_G01232 → H2O, water + 2 Oxidized ferredoxin + Violaxanthin | chloroplast | 1.14.15.21 | ATIshikawa_5G65480 | -
alpha-carotene,reduced ferredoxin [iron-sulfur] cluster:oxygen 3-oxidoreductase (reversible) | H2O, water + 2 Oxidized ferredoxin + Zeinoxanthin + 0.590638 prot_G01337 → O2, oxygen + 2 H+, proton + 2 Reduced ferredoxin + alpha-Carotene | chloroplast | 1.14.15.24 | ATIshikawa_5G51230 | -
rxn04770 | O2, oxygen + 2 alpha-Zeacarotene + 0.44695 prot_standard → 2 H2O, water + 2 delta-Carotene | chloroplast | - | - | -
zeinoxanthin,[reduced NADPH---hemoprotein reductase]:oxygen oxidoreductase (3-hydroxylating) (reversible) | H2O, water + [Oxidized NADPH---hemoprotein reductase] + Lutein + 7.20421 prot_G00653 → O2, oxygen + H+, proton + [Reduced NADPH---hemoprotein reductase] + Zeinoxanthin | chloroplast | 1.14.14.158 | ATIshikawa_3G48390 | -
alpha-carotene,reduced ferredoxin [iron-sulfur] cluster:oxygen 3-oxidoreductase | O2, oxygen + 2 H+, proton + 2 Reduced ferredoxin + alpha-Carotene + 21.3276 prot_G01090 → H2O, water + 2 Oxidized ferredoxin + Zeinoxanthin | chloroplast | 1.14.15.24 | ATIshikawa_4G33200 | -
echinenone,reduced ferredoxin [iron-sulfur] cluster:oxygen 3-oxidoreductase (reversible) | H2O, water + 2 Oxidized ferredoxin + 3'-Hydroxyechinenone + 22.1477 prot_G01090 → O2, oxygen + 2 H+, proton + 2 Reduced ferredoxin + Echinenone | chloroplast | 1.14.15.24 | ATIshikawa_4G33200 | -
alpha-carotene,reduced ferredoxin [iron-sulfur] cluster:oxygen 3-oxidoreductase | O2, oxygen + 2 H+, proton + 2 Reduced ferredoxin + alpha-Carotene + 0.615303 prot_G01337 → H2O, water + 2 Oxidized ferredoxin + Zeinoxanthin | chloroplast | 1.14.15.24 | ATIshikawa_5G51230 | -
echinenone,reduced ferredoxin [iron-sulfur] cluster:oxygen 3-oxidoreductase (reversible) | H2O, water + 2 Oxidized ferredoxin + 3'-Hydroxyechinenone + 0.633011 prot_G01337 → O2, oxygen + 2 H+, proton + 2 Reduced ferredoxin + Echinenone | chloroplast | 1.14.15.24 | ATIshikawa_5G51230 | -
zeinoxanthin,[reduced NADPH---hemoprotein reductase]:oxygen oxidoreductase (3-hydroxylating) | O2, oxygen + H+, proton + [Reduced NADPH---hemoprotein reductase] + Zeinoxanthin + 13.8676 prot_G00653 → H2O, water + [Oxidized NADPH---hemoprotein reductase] + Lutein | chloroplast | 1.14.14.158 | ATIshikawa_3G48390 | -
echinenone,reduced ferredoxin [iron-sulfur] cluster:oxygen 3-oxidoreductase (reversible) | H2O, water + 2 Oxidized ferredoxin + 3-Hydroxyechinenone + 22.0016 prot_G01090 → O2, oxygen + 2 H+, proton + 2 Reduced ferredoxin + Echinenone | chloroplast | 1.14.15.24 | ATIshikawa_4G33200 | -
beta-carotene,reduced ferredoxin [iron-sulfur] cluster:oxygen 3-oxidoreductase | O2, oxygen + 2 H+, proton + 2 Reduced ferredoxin + beta-Carotene + 1.32543 prot_G01337 → H2O, water + 2 Oxidized ferredoxin + beta-Cryptoxanthin | chloroplast | 1.14.15.24 | ATIshikawa_5G51230 | -
echinenone,reduced ferredoxin [iron-sulfur] cluster:oxygen 3-oxidoreductase (reversible) | H2O, water + 2 Oxidized ferredoxin + 3-Hydroxyechinenone + 0.673847 prot_G01337 → O2, oxygen + 2 H+, proton + 2 Reduced ferredoxin + Echinenone | chloroplast | 1.14.15.24 | ATIshikawa_5G51230 | -
beta-cryptoxanthin,reduced ferredoxin [iron-sulfur] cluster:oxygen 3-oxidoreductase | O2, oxygen + 2 H+, proton + 2 Reduced ferredoxin + beta-Cryptoxanthin + 21.7211 prot_G01090 → H2O, water + 2 Oxidized ferredoxin + Zeaxanthin | chloroplast | 1.14.15.24 | ATIshikawa_4G33200 | -
3'-hydroxyechinenone,reduced ferredoxin [iron-sulfur] cluster:oxygen 3-oxidoreductase (reversible) | H2O, water + 2 Oxidized ferredoxin + Adonixanthin + 20.1469 prot_G01090 → O2, oxygen + 2 H+, proton + 2 Reduced ferredoxin + 3'-Hydroxyechinenone | chloroplast | 1.14.15.24 | ATIshikawa_4G33200 | -
beta-cryptoxanthin,reduced ferredoxin [iron-sulfur] cluster:oxygen 3-oxidoreductase | O2, oxygen + 2 H+, proton + 2 Reduced ferredoxin + beta-Cryptoxanthin + 0.698488 prot_G01337 → H2O, water + 2 Oxidized ferredoxin + Zeaxanthin | chloroplast | 1.14.15.24 | ATIshikawa_5G51230 | -
3'-hydroxyechinenone,reduced ferredoxin [iron-sulfur] cluster:oxygen 3-oxidoreductase (reversible) | H2O, water + 2 Oxidized ferredoxin + Adonixanthin + 0.646225 prot_G01337 → O2, oxygen + 2 H+, proton + 2 Reduced ferredoxin + 3'-Hydroxyechinenone | chloroplast | 1.14.15.24 | ATIshikawa_5G51230 | -
echinenone,reduced ferredoxin [iron-sulfur] cluster:oxygen 3-oxidoreductase | O2, oxygen + 2 H+, proton + 2 Reduced ferredoxin + Echinenone + 24.3652 prot_G01090 → H2O, water + 2 Oxidized ferredoxin + 3'-Hydroxyechinenone | chloroplast | 1.14.15.24 | ATIshikawa_4G33200 | -
3-hydroxyechinenone,reduced ferredoxin [iron-sulfur] cluster:oxygen 3-oxidoreductase (reversible) | H2O, water + 2 Oxidized ferredoxin + Adonixanthin + 20.1469 prot_G01090 → O2, oxygen + 2 H+, proton + 2 Reduced ferredoxin + 3-Hydroxyechinenone | chloroplast | 1.14.15.24 | ATIshikawa_4G33200 | -
echinenone,reduced ferredoxin [iron-sulfur] cluster:oxygen 3-oxidoreductase | O2, oxygen + 2 H+, proton + 2 Reduced ferredoxin + Echinenone + 0.660217 prot_G01337 → H2O, water + 2 Oxidized ferredoxin + 3'-Hydroxyechinenone | chloroplast | 1.14.15.24 | ATIshikawa_5G51230 | -
3-hydroxyechinenone,reduced ferredoxin [iron-sulfur] cluster:oxygen 3-oxidoreductase (reversible) | H2O, water + 2 Oxidized ferredoxin + Adonixanthin + 0.646225 prot_G01337 → O2, oxygen + 2 H+, proton + 2 Reduced ferredoxin + 3-Hydroxyechinenone | chloroplast | 1.14.15.24 | ATIshikawa_5G51230 | -
echinenone,reduced ferredoxin [iron-sulfur] cluster:oxygen 3-oxidoreductase | O2, oxygen + 2 H+, proton + 2 Reduced ferredoxin + Echinenone + 24.3652 prot_G01090 → H2O, water + 2 Oxidized ferredoxin + 3-Hydroxyechinenone | chloroplast | 1.14.15.24 | ATIshikawa_4G33200 | -
alpha-carotene,[reduced NADPH---hemoprotein reductase]:oxygen oxidoreductase (3-hydroxylating) (reversible) | H2O, water + [Oxidized NADPH---hemoprotein reductase] + alpha-Cryptoxanthin + 6.05711 prot_G00653 → O2, oxygen + H+, proton + [Reduced NADPH---hemoprotein reductase] + alpha-Carotene | chloroplast | 1.14.14.158 | ATIshikawa_3G48390 | -
echinenone,reduced ferredoxin [iron-sulfur] cluster:oxygen 3-oxidoreductase | O2, oxygen + 2 H+, proton + 2 Reduced ferredoxin + Echinenone + 0.660217 prot_G01337 → H2O, water + 2 Oxidized ferredoxin + 3-Hydroxyechinenone | chloroplast | 1.14.15.24 | ATIshikawa_5G51230 | -
alpha-cryptoxanthin,reduced ferredoxin [iron-sulfur] cluster:oxygen 3-oxidoreductase (reversible) | H2O, water + 2 Oxidized ferredoxin + Lutein + 20.1571 prot_G01090 → O2, oxygen + 2 H+, proton + 2 Reduced ferredoxin + alpha-Cryptoxanthin | chloroplast | 1.14.15.24 | ATIshikawa_4G33200 | -
3'-hydroxyechinenone,reduced ferredoxin [iron-sulfur] cluster:oxygen 3-oxidoreductase | O2, oxygen + 2 H+, proton + 2 Reduced ferredoxin + 3'-Hydroxyechinenone + 22.1477 prot_G01090 → H2O, water + 2 Oxidized ferredoxin + Adonixanthin | chloroplast | 1.14.15.24 | ATIshikawa_4G33200 | -
alpha-cryptoxanthin,reduced ferredoxin [iron-sulfur] cluster:oxygen 3-oxidoreductase (reversible) | H2O, water + 2 Oxidized ferredoxin + Lutein + 0.562131 prot_G01337 → O2, oxygen + 2 H+, proton + 2 Reduced ferredoxin + alpha-Cryptoxanthin | chloroplast | 1.14.15.24 | ATIshikawa_5G51230 | -
3'-hydroxyechinenone,reduced ferredoxin [iron-sulfur] cluster:oxygen 3-oxidoreductase | O2, oxygen + 2 H+, proton + 2 Reduced ferredoxin + 3'-Hydroxyechinenone + 0.633011 prot_G01337 → H2O, water + 2 Oxidized ferredoxin + Adonixanthin | chloroplast | 1.14.15.24 | ATIshikawa_5G51230 | -
3-hydroxyechinenone,reduced ferredoxin [iron-sulfur] cluster:oxygen 3-oxidoreductase | O2, oxygen + 2 H+, proton + 2 Reduced ferredoxin + 3-Hydroxyechinenone + 22.0016 prot_G01090 → H2O, water + 2 Oxidized ferredoxin + Adonixanthin | chloroplast | 1.14.15.24 | ATIshikawa_4G33200 | -
3-hydroxyechinenone,reduced ferredoxin [iron-sulfur] cluster:oxygen 3-oxidoreductase | O2, oxygen + 2 H+, proton + 2 Reduced ferredoxin + 3-Hydroxyechinenone + 0.673847 prot_G01337 → H2O, water + 2 Oxidized ferredoxin + Adonixanthin | chloroplast | 1.14.15.24 | ATIshikawa_5G51230 | -
alpha-carotene,[reduced NADPH---hemoprotein reductase]:oxygen oxidoreductase (3-hydroxylating) | O2, oxygen + H+, proton + [Reduced NADPH---hemoprotein reductase] + alpha-Carotene + 36.2152 prot_G00653 → H2O, water + [Oxidized NADPH---hemoprotein reductase] + alpha-Cryptoxanthin | chloroplast | 1.14.14.158 | ATIshikawa_3G48390 | -
cytochrome P-450 reductase | Nicotinamide adenine dinucleotide phosphate - reduced + [Oxidized NADPH---hemoprotein reductase] + 0.44695 prot_standard → Nicotinamide adenine dinucleotide phosphate + [Reduced NADPH---hemoprotein reductase] | chloroplast | 1.6.2.4 | - | -
cytochrome P-450 reductase (reversible) | Nicotinamide adenine dinucleotide phosphate + [Reduced NADPH---hemoprotein reductase] + 0.44695 prot_standard → Nicotinamide adenine dinucleotide phosphate - reduced + [Oxidized NADPH---hemoprotein reductase] | chloroplast | 1.6.2.4 | - | -
alpha-cryptoxanthin,reduced ferredoxin [iron-sulfur] cluster:oxygen 3-oxidoreductase | O2, oxygen + 2 H+, proton + 2 Reduced ferredoxin + alpha-Cryptoxanthin + 0.121309 prot_G01090 → H2O, water + 2 Oxidized ferredoxin + Lutein | chloroplast | 1.14.15.24 | ATIshikawa_4G33200 | -
alpha-cryptoxanthin,reduced ferredoxin [iron-sulfur] cluster:oxygen 3-oxidoreductase | O2, oxygen + 2 H+, proton + 2 Reduced ferredoxin + alpha-Cryptoxanthin + 0.119238 prot_G01337 → H2O, water + 2 Oxidized ferredoxin + Lutein | chloroplast | 1.14.15.24 | ATIshikawa_5G51230 | -
beta-carotene,reduced ferredoxin [iron-sulfur] cluster:oxygen 3-oxidoreductase | 2 O2, oxygen + 4 H+, proton + 4 Reduced ferredoxin + beta-Carotene + 24.5069 prot_G01090 → 2 H2O, water + 4 Oxidized ferredoxin + Zeaxanthin | chloroplast | 1.14.15.24 | ATIshikawa_4G33200 | -
zeaxanthin,NADH:oxygen oxidoreductase | 2 O2, oxygen + 4 H+, proton + 4 Reduced ferredoxin + Zeaxanthin + 1.8113 prot_G01232 → 2 H2O, water + 4 Oxidized ferredoxin + Violaxanthin | chloroplast | 1.14.15.21 | ATIshikawa_5G65480 | -
violaxanthin:ascorbate oxidoreductase | Ascorbate + Violaxanthin + 0.0132402 prot_G00328 → H2O, water + Dehydroascorbate + Antheraxanthin | chloroplast | 1.23.5.1 | ATIshikawa_1G17440 | -
antheraxanthin:ascorbate oxidoreductase | Ascorbate + Antheraxanthin + 0.0132402 prot_G00328 → H2O, water + Dehydroascorbate + Zeaxanthin | chloroplast | 1.23.5.1 | ATIshikawa_1G17440 | -
beta-carotene,reduced ferredoxin [iron-sulfur] cluster:oxygen 3-oxidoreductase | 2 O2, oxygen + 4 H+, proton + 4 Reduced ferredoxin + beta-Carotene + 1.32543 prot_G01337 → 2 H2O, water + 4 Oxidized ferredoxin + Zeaxanthin | chloroplast | 1.14.15.24 | ATIshikawa_5G51230 | -
carotenoid beta-end group lyase (decyclizing); 5.5.1.19 | delta-Carotene + 0.44695 prot_standard → alpha-Carotene | chloroplast | 5.5.1.19 | - | -
carotenoid psi-end group lyase (decyclizing); 5.5.1.18 | delta-Carotene + 1.45721 prot_Q38932 → epsilon-Carotene | chloroplast | 5.5.1.18 | At5g57030 | -
carotenoid psi-end group lyase (decyclizing); 5.5.1.18 (reversible) | epsilon-Carotene + 2.03112 prot_Q38932 → delta-Carotene | chloroplast | 5.5.1.18 | At5g57030 | -
carotenoid psi-end group lyase (decyclizing); 5.5.1.18 (reversible) | alpha-Zeacarotene + 1.67564 prot_Q38932 → all-trans-Neurosporene | chloroplast | 5.5.1.18 | At5g57030 | -
carotenoid beta-end group lyase (decyclizing); 5.5.1.19 | all-trans-Neurosporene + 61.163 prot_Q38933 → beta-Zeacarotene | chloroplast | 5.5.1.19 | At3g10230 | -
carotenoid beta-end group lyase (decyclizing); 5.5.1.19 (reversible) | beta-Zeacarotene + 61.163 prot_Q38933 → all-trans-Neurosporene | chloroplast | 5.5.1.19 | At3g10230 | -
carotenoid psi-end group lyase (decyclizing); 5.5.1.18 | all-trans-Neurosporene + 1.15084 prot_Q38932 → alpha-Zeacarotene | chloroplast | 5.5.1.18 | At5g57030 | -
carotenoid beta-end group lyase (decyclizing); 5.5.1.19 | beta-Zeacarotene + 61.163 prot_Q38933 → 7,8-Dihydro-beta-carotene | chloroplast | 5.5.1.19 | At3g10230 | -
carotenoid beta-end group lyase (decyclizing); 5.5.1.19 (reversible) | 7,8-Dihydro-beta-carotene + 61.163 prot_Q38933 → beta-Zeacarotene | chloroplast | 5.5.1.19 | At3g10230 | -
carotenoid psi-end group lyase (decyclizing); 5.5.1.18 | Lycopene + 1.15228 prot_G01535 → delta-Carotene | chloroplast | 5.5.1.18 | ATIshikawa_5G55490 | -
geranylgeranyl-diphosphate:geranylgeranyl-diphosphate geranylgeranyltransferase (prephytoene-diphosphate-forming); 2.5.2.32 | 2 Geranylgeranyl_diphosphate + 208.583 prot_G01510 → Diphosphate, Pyrophosphate + Prephytoene diphosphate | chloroplast | 2.5.1.32, 2.5.1.148 | ATIshikawa_5G24850 | -
geranylgeranyl-diphosphate:geranylgeranyl-diphosphate geranylgeranyltransferase (prephytoene-diphosphate-forming); 2.5.2.32 (reversible) | Diphosphate, Pyrophosphate + Prephytoene diphosphate + 208.583 prot_G01510 → 2 Geranylgeranyl_diphosphate | chloroplast | 2.5.1.32, 2.5.1.148 | ATIshikawa_5G24850 | -
prephytoene diphosphate:geranylgeranyl-diphosphate geranylgeranyltransferase; 2.5.2.32 (reversible) | Diphosphate, Pyrophosphate + 15-cis-Phytoene + 248.688 prot_P37271 → Prephytoene diphosphate | chloroplast | 2.5.1.32 | At5g17230 | -
prephytoene diphosphate:geranylgeranyl-diphosphate geranylgeranyltransferase; 2.5.2.32 | Prephytoene diphosphate + 248.688 prot_P37271 → Diphosphate, Pyrophosphate + 15-cis-Phytoene | chloroplast | 2.5.1.32 | At5g17230 | -
15-cis-phytoene:plastoquinone oxidoreductase | 15-cis-Phytoene + 2 Plastoquinone-9 + 0.330582 prot_G01060 → 2 Plastoquinol-9 + 9,15,9'-tricis-zeta-Carotene | chloroplast | 1.3.5.5 | ATIshikawa_4G21460 | -
9,15,9'-tricis-zeta-carotene cis-trans-isomerase | 9,15,9'-tricis-zeta-Carotene + 1.42176 prot_Q9SAC0 → 9,9'-dicis-zeta-Carotene | chloroplast | 5.2.1.12 | At1g10830 | -
9,15,9'-tricis-zeta-carotene cis-trans-isomerase (reversible) | 9,9'-dicis-zeta-Carotene + 1.42176 prot_Q9SAC0 → 9,15,9'-tricis-zeta-Carotene | chloroplast | 5.2.1.12 | At1g10830 | -
9,9'-dicis-zeta-carotene:quinone oxidoreductase | Quinone + 9,9'-dicis-zeta-Carotene + 0.44695 prot_standard → Hydroquinone + 7,9,9'-tricis-Neurosporene | chloroplast | 1.3.5.6 | - | -
9,9'-dicis-zeta-carotene:quinone oxidoreductase (reversible) | Hydroquinone + 7,9,9'-tricis-Neurosporene + 0.44695 prot_standard → Quinone + 9,9'-dicis-zeta-Carotene | chloroplast | 1.3.5.6 | - | -
7,9,9'-tricis-neurosporene:quinone oxidoreductase | Quinone + 7,9,9'-tricis-Neurosporene + 0.44695 prot_standard → Hydroquinone + 7,9,7',9'-tetracis-Lycopene | chloroplast | 1.3.5.6 | - | -
7,9,9'-tricis-neurosporene:quinone oxidoreductase (reversible) | Hydroquinone + 7,9,7',9'-tetracis-Lycopene + 0.44695 prot_standard → Quinone + 7,9,9'-tricis-Neurosporene | chloroplast | 1.3.5.6 | - | -
15-cis-phytoene:plastoquinone oxidoreductase | 15-cis-Phytoene + Plastoquinone-9 + 0.330582 prot_G01060 → Plastoquinol-9 + 15,9'-dicis-Phytofluene | chloroplast | 1.3.5.5 | ATIshikawa_4G21460 | -
15,9'-dicis-phytofluene:plastoquinone oxidoreductase | Plastoquinone-9 + 15,9'-dicis-Phytofluene + 0.264917 prot_G01060 → Plastoquinol-9 + 9,15,9'-tricis-zeta-Carotene | chloroplast | 1.3.5.5 | ATIshikawa_4G21460 | -
prephytoene diphosphate:geranylgeranyl-diphosphate geranylgeranyltransferase; 2.5.2.32 | Prephytoene diphosphate + 208.583 prot_G01510 → Diphosphate, Pyrophosphate + all-trans-Phytoene | chloroplast | 2.5.1.32 | ATIshikawa_5G24850 | -
15-cis-phytoene:plastoquinone oxidoreductase | all-trans-Phytoene + Nicotinamide adenine dinucleotide + 0.330582 prot_G01060 → Nicotinamide adenine dinucleotide - reduced + H+, proton + all-trans-Phytofluene | chloroplast | 1.3.5.5 | ATIshikawa_4G21460 | -
15-cis-phytoene:acceptor oxidoreductase | all-trans-Phytofluene + Nicotinamide adenine dinucleotide + 0.264917 prot_G01060 → Nicotinamide adenine dinucleotide - reduced + H+, proton + all-trans-zeta-Carotene | chloroplast | 1.3.5.5, 1.3.99.30 | ATIshikawa_4G21460 | -

Subsystem: Carotenoid metabolism